# Biosynthesis of cofactors - Stutzerimonas kunmingensis (part 1 of 2)
KEGG pathway pkg01240
Organism: Stutzerimonas kunmingensis (Prokaryotes > Bacteria > other Gammaproteobacteria > Stutzerimonas)
Derived from the reference map by orthology, which does not show that the pathway is active here.
Class: Pathway map

## Heme biosynthesis, plants and bacteria, glutamate => heme (module M00121, complete in this genome)
1. L-Glutamate => L-Glutamyl-tRNA(Glu). tRNA(Glu) + L-Glutamate + ATP <=> L-Glutamyl-tRNA(Glu) + Diphosphate + AMP (R05578, EC 6.1.1.17). Catalysed by glutamyl-tRNA synthetase: gltX (LW136_06205).
2. L-Glutamyl-tRNA(Glu) => (S)-4-Amino-5-oxopentanoate. L-Glutamyl-tRNA(Glu) + NADPH + H+ <=> (S)-4-Amino-5-oxopentanoate + tRNA(Glu) + NADP+ (R04109, EC 1.2.1.70). Catalysed by glutamyl-tRNA reductase: hemA (LW136_05310).
3. (S)-4-Amino-5-oxopentanoate => 5-Aminolevulinate. 5-Aminolevulinate <=> (S)-4-Amino-5-oxopentanoate (R02272, EC 5.4.3.8). Catalysed by glutamate-1-semialdehyde 2,1-aminomutase: hemL (LW136_02595).
4. 5-Aminolevulinate => Porphobilinogen. 2 5-Aminolevulinate <=> Porphobilinogen + 2 H2O (R00036, EC 4.2.1.24). Catalysed by porphobilinogen synthase: hemB (LW136_19540).
5. Porphobilinogen => Hydroxymethylbilane. 4 Porphobilinogen + H2O <=> Hydroxymethylbilane + 4 Ammonia (R00084, EC 2.5.1.61). Catalysed by hydroxymethylbilane synthase: hemC (LW136_19620).
6. Hydroxymethylbilane => Uroporphyrinogen III. Hydroxymethylbilane <=> Uroporphyrinogen III + H2O (R03165, EC 4.2.1.75). Catalysed by uroporphyrinogen-III synthase: LW136_19615.
7. Uroporphyrinogen III => Coproporphyrinogen III. Uroporphyrinogen III <=> Coproporphyrinogen III + 4 CO2 (R03197, EC 4.1.1.37). Catalysed by uroporphyrinogen decarboxylase: hemE (LW136_19420).
8. Coproporphyrinogen III => Protoporphyrinogen IX. Coproporphyrinogen III + Oxygen <=> Protoporphyrinogen IX + 2 CO2 + 2 H2O (R03220, EC 1.3.3.3). Catalysed by coproporphyrinogen III oxidase: hemF (LW136_00135). Alternatively: Coproporphyrinogen III + 2 S-Adenosyl-L-methionine <=> Protoporphyrinogen IX + 2 CO2 + 2 L-Methionine + 2 5'-Deoxyadenosine (R06895, EC 1.3.98.3). Catalysed by oxygen-independent coproporphyrinogen III oxidase: hemN (LW136_10340), LW136_10985, hemN (LW136_11915).
9. Protoporphyrinogen IX => Protoporphyrin. Protoporphyrinogen IX + 3 Acceptor <=> Protoporphyrin + 3 Reduced acceptor (R12605, EC 1.3.99.-). Catalysed by protoporphyrinogen IX oxidase: LW136_10460, hemJ (LW136_18945).
10. Protoporphyrin => Heme. Protoporphyrin + Fe2+ <=> Heme + 2 H+ (R00310, EC 4.98.1.1). Catalysed by protoporphyrin/coproporphyrin ferrochelatase: hemH (LW136_11040).

## Cobalamin biosynthesis, cobyrinate a,c-diamide => cobalamin (module M00122, complete in this genome)
1. Cob(II)yrinate a,c diamide => Adenosyl cobyrinate a,c diamide. 2 ATP + 2 Cob(II)yrinate a,c diamide + [Reduced NADPH---hemoprotein reductase] <=> 2 Triphosphate + 2 Adenosyl cobyrinate a,c diamide + [Oxidized NADPH---hemoprotein reductase] (R12184, EC 2.5.1.17). Catalysed by cob(I)alamin adenosyltransferase: LW136_05440; cob(I)alamin adenosyltransferase: cobO (LW136_07660).
2. Adenosyl cobyrinate a,c diamide => Adenosyl cobyrinate hexaamide. Adenosyl cobyrinate a,c diamide + 4 L-Glutamine + 4 ATP + 4 H2O <=> Adenosyl cobyrinate hexaamide + 4 L-Glutamate + 4 Orthophosphate + 4 ADP (R05225, EC 6.3.5.10). Catalysed by adenosylcobyric acid synthase: LW136_07690.
3. Adenosyl cobyrinate hexaamide => Adenosyl cobinamide. ATP + Adenosyl cobyrinate hexaamide + (R)-1-Aminopropan-2-ol <=> ADP + Orthophosphate + Adenosyl cobinamide (R07302, EC 6.3.1.10). Catalysed by cobalamin biosynthesis protein CobC: cobD (LW136_07685); adenosylcobinamide-phosphate synthase: cbiB (LW136_07680).
4. Adenosyl cobinamide => Adenosyl cobinamide phosphate. Adenosyl cobinamide + ATP <=> Adenosyl cobinamide phosphate + ADP (R05221, EC 2.7.1.156). Catalysed by adenosylcobinamide kinase / adenosylcobinamide-phosphate guanylyltransferase: cobU (LW136_07695). Alternatively: Adenosyl cobinamide + GTP <=> Adenosyl cobinamide phosphate + GDP (R06558, EC 2.7.1.156). Catalysed by adenosylcobinamide kinase / adenosylcobinamide-phosphate guanylyltransferase: cobU.
- Alternative to steps 3-4: Adenosyl cobyrinate hexaamide => Adenosyl cobinamide phosphate. Adenosyl cobyrinate hexaamide + D-1-Aminopropan-2-ol O-phosphate + ATP <=> Adenosyl cobinamide phosphate + ADP + Orthophosphate (R06529, EC 6.3.1.10). Catalysed by cobalamin biosynthesis protein CobC: cobD; adenosylcobinamide-phosphate synthase: cbiB.
5. Adenosyl cobinamide phosphate => Adenosine-GDP-cobinamide. Adenosyl cobinamide phosphate + GTP <=> Adenosine-GDP-cobinamide + Diphosphate (R05222, EC 2.7.7.62). Catalysed by adenosylcobinamide kinase / adenosylcobinamide-phosphate guanylyltransferase: cobU.
6. New starting compound: Dimethylbenzimidazole => N1-(5-Phospho-alpha-D-ribosyl)-5,6-dimethylbenzimidazole. Nicotinate D-ribonucleotide + Dimethylbenzimidazole <=> Nicotinate + N1-(5-Phospho-alpha-D-ribosyl)-5,6-dimethylbenzimidazole + H+ (R04148, EC 2.4.2.21). Catalysed by nicotinate-nucleotide--dimethylbenzimidazole phosphoribosyltransferase: cobT (LW136_07700).
7. N1-(5-Phospho-alpha-D-ribosyl)-5,6-dimethylbenzimidazole => alpha-Ribazole. N1-(5-Phospho-alpha-D-ribosyl)-5,6-dimethylbenzimidazole + H2O <=> alpha-Ribazole + Orthophosphate (R04594, EC 3.1.3.73). Catalysed by alpha-ribazole phosphatase: LW136_07705.
8. Adenosine-GDP-cobinamide + alpha-Ribazole => Cobamide coenzyme. Cobamide coenzyme + GMP <=> Adenosine-GDP-cobinamide + alpha-Ribazole (R05223, EC 2.7.8.26). Catalysed by adenosylcobinamide-GDP ribazoletransferase: LW136_07710.

## Pimeloyl-ACP biosynthesis, BioC-BioH pathway, malonyl-ACP => pimeloyl-ACP (module M00572, complete in this genome)
1. Malonyl-[acyl-carrier protein] => Malonyl-[acp] methyl ester. S-Adenosyl-L-methionine + Malonyl-[acyl-carrier protein] <=> S-Adenosyl-L-homocysteine + Malonyl-[acp] methyl ester (R09543, EC 2.1.1.197). Catalysed by malonyl-CoA O-methyltransferase: bioC (LW136_02115).
2. Malonyl-[acp] methyl ester => 3-Ketoglutaryl-[acp] methyl ester. Malonyl-[acp] methyl ester + Malonyl-[acyl-carrier protein] <=> 3-Ketoglutaryl-[acp] methyl ester + CO2 + Acyl-carrier protein (R10115, EC 2.3.1.179, 2.3.1.41). Catalysed by 3-oxoacyl-[acyl-carrier-protein] synthase I: fabB (LW136_10635), LW136_19380; 3-oxoacyl-[acyl-carrier-protein] synthase II: fabF (LW136_14725), LW136_19395.
3. 3-Ketoglutaryl-[acp] methyl ester => 3-Hydroxyglutaryl-[acp] methyl ester. 3-Ketoglutaryl-[acp] methyl ester + NADPH + H+ <=> 3-Hydroxyglutaryl-[acp] methyl ester + NADP+ (R10116, EC 1.1.1.100). Catalysed by 3-oxoacyl-[acyl-carrier protein] reductase: LW136_05485, fabG (LW136_14735), fabG (LW136_19390).
4. 3-Hydroxyglutaryl-[acp] methyl ester => Enoylglutaryl-[acp] methyl ester. 3-Hydroxyglutaryl-[acp] methyl ester <=> Enoylglutaryl-[acp] methyl ester + H2O (R10117, EC 4.2.1.59). Catalysed by 3-hydroxyacyl-[acyl-carrier-protein] dehydratase: fabZ (LW136_08655).
5. Enoylglutaryl-[acp] methyl ester => Glutaryl-[acp] methyl ester. Enoylglutaryl-[acp] methyl ester + NADPH + H+ <=> Glutaryl-[acp] methyl ester + NADP+ (R10118, EC 1.3.1.10). Catalysed by enoyl-[acyl-carrier protein] reductase I: fabI (LW136_12650).
6. Glutaryl-[acp] methyl ester => 3-Ketopimeloyl-[acp] methyl ester. Glutaryl-[acp] methyl ester + Malonyl-[acyl-carrier protein] <=> 3-Ketopimeloyl-[acp] methyl ester + CO2 + Acyl-carrier protein (R10119, EC 2.3.1.179, 2.3.1.41). Catalysed by 3-oxoacyl-[acyl-carrier-protein] synthase I: fabB, LW136_19380; 3-oxoacyl-[acyl-carrier-protein] synthase II: fabF, LW136_19395.
7. 3-Ketopimeloyl-[acp] methyl ester => 3-Hydroxypimeloyl-[acp] methyl ester. 3-Ketopimeloyl-[acp] methyl ester + NADPH + H+ <=> 3-Hydroxypimeloyl-[acp] methyl ester + NADP+ (R10120, EC 1.1.1.100). Catalysed by 3-oxoacyl-[acyl-carrier protein] reductase: LW136_05485, fabG.
8. 3-Hydroxypimeloyl-[acp] methyl ester => Enoylpimeloyl-[acp] methyl ester. 3-Hydroxypimeloyl-[acp] methyl ester <=> Enoylpimeloyl-[acp] methyl ester + H2O (R10121, EC 4.2.1.59). Catalysed by 3-hydroxyacyl-[acyl-carrier-protein] dehydratase: fabZ.
9. Enoylpimeloyl-[acp] methyl ester => Pimeloyl-[acyl-carrier protein] methyl ester. Enoylpimeloyl-[acp] methyl ester + NADPH + H+ <=> Pimeloyl-[acyl-carrier protein] methyl ester + NADP+ (R10122, EC 1.3.1.10). Catalysed by enoyl-[acyl-carrier protein] reductase I: fabI.
10. Pimeloyl-[acyl-carrier protein] methyl ester => Pimeloyl-[acyl-carrier protein]. Pimeloyl-[acyl-carrier protein] methyl ester + H2O <=> Pimeloyl-[acyl-carrier protein] + Methanol (R09725, EC 3.1.1.85). Catalysed by pimeloyl-[acyl-carrier protein] methyl ester esterase: LW136_02110.

## Riboflavin biosynthesis, plants and bacteria, GTP => riboflavin/FMN/FAD (module M00125, complete in this genome)
1. GTP => 2,5-Diamino-6-(5-phospho-D-ribosylamino)pyrimidin-4(3H)-one. GTP + 4 H2O <=> Formate + 2,5-Diamino-6-(5-phospho-D-ribosylamino)pyrimidin-4(3H)-one + 2 Orthophosphate (R00425, EC 3.5.4.25). Catalysed by GTP cyclohydrolase II: ribA (LW136_18465); 3,4-dihydroxy 2-butanone 4-phosphate synthase / GTP cyclohydrolase II: LW136_18495.
2. 2,5-Diamino-6-(5-phospho-D-ribosylamino)pyrimidin-4(3H)-one => 5-Amino-6-(5'-phosphoribosylamino)uracil. 2,5-Diamino-6-(5-phospho-D-ribosylamino)pyrimidin-4(3H)-one + H2O <=> 5-Amino-6-(5'-phosphoribosylamino)uracil + Ammonia (R03459, EC 3.5.4.26). Catalysed by diaminohydroxyphosphoribosylaminopyrimidine deaminase / 5-amino-6-(5-phosphoribosylamino)uracil reductase: ribD (LW136_18505).
3. 5-Amino-6-(5'-phosphoribosylamino)uracil => 5-Amino-6-(5'-phospho-D-ribitylamino)uracil. 5-Amino-6-(5'-phospho-D-ribitylamino)uracil + NADP+ <=> 5-Amino-6-(5'-phosphoribosylamino)uracil + NADPH + H+ (R03458, EC 1.1.1.193). Catalysed by diaminohydroxyphosphoribosylaminopyrimidine deaminase / 5-amino-6-(5-phosphoribosylamino)uracil reductase: ribD.
4. 5-Amino-6-(5'-phospho-D-ribitylamino)uracil => 5-Amino-6-(1-D-ribitylamino)uracil. 5-Amino-6-(5'-phospho-D-ribitylamino)uracil + H2O <=> 5-Amino-6-(1-D-ribitylamino)uracil + Orthophosphate (R07280, EC 3.1.3.104). Catalysed by FMN hydrolase / 5-amino-6-(5-phospho-D-ribitylamino)uracil phosphatase: LW136_19710.
5. New starting compound: D-Ribulose 5-phosphate => L-3,4-Dihydroxybutan-2-one 4-phosphate. D-Ribulose 5-phosphate <=> L-3,4-Dihydroxybutan-2-one 4-phosphate + Formate (R07281, EC 4.1.99.12). Catalysed by 3,4-dihydroxy 2-butanone 4-phosphate synthase / GTP cyclohydrolase II: LW136_18495.
6. 5-Amino-6-(1-D-ribitylamino)uracil + L-3,4-Dihydroxybutan-2-one 4-phosphate => 6,7-Dimethyl-8-(D-ribityl)lumazine. 5-Amino-6-(1-D-ribitylamino)uracil + L-3,4-Dihydroxybutan-2-one 4-phosphate <=> 6,7-Dimethyl-8-(D-ribityl)lumazine + 2 H2O + Orthophosphate (R04457, EC 2.5.1.78). Catalysed by 6,7-dimethyl-8-ribityllumazine synthase: ribE (LW136_18490).
7. 6,7-Dimethyl-8-(D-ribityl)lumazine => Riboflavin. 2 6,7-Dimethyl-8-(D-ribityl)lumazine <=> Riboflavin + 5-Amino-6-(1-D-ribitylamino)uracil (R00066, EC 2.5.1.9). Catalysed by riboflavin synthase: LW136_18500.
8. Riboflavin => FMN. ATP + Riboflavin <=> ADP + FMN (R00549, EC 2.7.1.26). Catalysed by riboflavin kinase / FMN adenylyltransferase: ribF (LW136_17470).
9. FMN => FAD. ATP + FMN <=> Diphosphate + FAD (R00161, EC 2.7.7.2). Catalysed by riboflavin kinase / FMN adenylyltransferase: ribF.

## Ubiquinone biosynthesis, prokaryotes, chorismate (+ polyprenyl-PP) => ubiquinol (module M00117, complete in this genome)
1. Chorismate <=> 4-Hydroxybenzoate. 4-Hydroxybenzoate + Pyruvate <=> Chorismate (R01302, EC 4.1.3.40). Catalysed by chorismate lyase: LW136_20100.
2. 4-Hydroxybenzoate + all-trans-Polyprenyl diphosphate => 4-Hydroxy-3-polyprenylbenzoate. all-trans-Polyprenyl diphosphate + 4-Hydroxybenzoate <=> 4-Hydroxy-3-polyprenylbenzoate + Diphosphate (R05000, EC 2.5.1.39). Catalysed by 4-hydroxybenzoate polyprenyltransferase: ubiA (LW136_20105).
3. 4-Hydroxy-3-polyprenylbenzoate => 2-Polyprenylphenol. 2-Polyprenylphenol + CO2 <=> 4-Hydroxy-3-polyprenylbenzoate (R04985, EC 4.1.1.98). Catalysed by 4-hydroxy-3-polyprenylbenzoate decarboxylase: ubiD (LW136_19515); flavin prenyltransferase: ubiX (LW136_02925).
4. 2-Polyprenylphenol => 2-Polyprenyl-6-hydroxyphenol. 2-Polyprenylphenol + NADPH + H+ + Oxygen <=> 2-Polyprenyl-6-hydroxyphenol + NADP+ + H2O (R08768, EC 1.14.13.240). Catalysed by 2-polyprenylphenol 6-hydroxylase: LW136_00955.
5. 2-Polyprenyl-6-hydroxyphenol => 2-Polyprenyl-6-methoxyphenol. 2-Polyprenyl-6-hydroxyphenol + S-Adenosyl-L-methionine <=> 2-Polyprenyl-6-methoxyphenol + S-Adenosyl-L-homocysteine (R08769, EC 2.1.1.222). Catalysed by 2-polyprenyl-6-hydroxyphenyl methylase / 3-demethylubiquinone-9 3-methyltransferase: ubiG (LW136_12970).
6. 2-Polyprenyl-6-methoxyphenol => 2-Methoxy-6-all-trans-polyprenyl-1,4-benzoquinol. 2-Polyprenyl-6-methoxyphenol + Oxygen <=> 2-Methoxy-6-all-trans-polyprenyl-1,4-benzoquinol + H2O (R12658, EC 1.14.13.-). Catalysed by 2-octaprenyl-6-methoxyphenol hydroxylase: ubiH (LW136_00945).
7. 2-Methoxy-6-all-trans-polyprenyl-1,4-benzoquinol => 5-Methoxy-2-methyl-3-(all-trans-polyprenyl)benzene-1,4-diol. S-Adenosyl-L-methionine + 2-Methoxy-6-all-trans-polyprenyl-1,4-benzoquinol <=> S-Adenosyl-L-homocysteine + 5-Methoxy-2-methyl-3-(all-trans-polyprenyl)benzene-1,4-diol (R09737, EC 2.1.1.201). Catalysed by demethylmenaquinone methyltransferase / 2-methoxy-6-polyprenyl-1,4-benzoquinol methylase: ubiE (LW136_20550).
8. 5-Methoxy-2-methyl-3-(all-trans-polyprenyl)benzene-1,4-diol => 3-Demethylubiquinol. 5-Methoxy-2-methyl-3-(all-trans-polyprenyl)benzene-1,4-diol + Reduced acceptor + Oxygen <=> 3-Demethylubiquinol + Acceptor + H2O (R12067, EC 1.14.99.60). Catalysed by 3-demethoxyubiquinol 3-hydroxylase: coq7 (LW136_18965).
9. 3-Demethylubiquinol => Ubiquinol. S-Adenosyl-L-methionine + 3-Demethylubiquinol <=> S-Adenosyl-L-homocysteine + Ubiquinol (R12657, EC 2.1.1.64). Catalysed by 2-polyprenyl-6-hydroxyphenyl methylase / 3-demethylubiquinone-9 3-methyltransferase: ubiG.

## Siroheme biosynthesis, glutamyl-tRNA => siroheme (module M00846, complete in this genome)
1. L-Glutamyl-tRNA(Glu) => (S)-4-Amino-5-oxopentanoate. Reaction R04109 (hemA), as in step 2 of module M00121.
2. (S)-4-Amino-5-oxopentanoate => 5-Aminolevulinate. Reaction R02272 (hemL), as in step 3 of module M00121.
3. 5-Aminolevulinate => Porphobilinogen. Reaction R00036 (hemB), as in step 4 of module M00121.
4. Porphobilinogen => Hydroxymethylbilane. Reaction R00084 (hemC), as in step 5 of module M00121.
5. Hydroxymethylbilane => Uroporphyrinogen III. Reaction R03165 (LW136_19615), as in step 6 of module M00121.
6. Uroporphyrinogen III => Precorrin 2. 2 S-Adenosyl-L-methionine + Uroporphyrinogen III <=> 2 S-Adenosyl-L-homocysteine + Precorrin 2 (R03194, EC 2.1.1.107). Catalysed by uroporphyrin-III C-methyltransferase / precorrin-2 dehydrogenase / sirohydrochlorin ferrochelatase: cysG (LW136_12785); uroporphyrin-III C-methyltransferase: cobA (LW136_03625), cobA (LW136_13560); uroporphyrin-III C-methyltransferase: LW136_19610.
7. Precorrin 2 => Sirohydrochlorin. Precorrin 2 + NAD+ <=> Sirohydrochlorin + NADH + H+ (R03947, EC 1.3.1.76). Catalysed by uroporphyrin-III C-methyltransferase / precorrin-2 dehydrogenase / sirohydrochlorin ferrochelatase: cysG.
8. Sirohydrochlorin => Siroheme. Siroheme + 2 H+ <=> Fe2+ + Sirohydrochlorin (R02864, EC 4.99.1.4). Catalysed by uroporphyrin-III C-methyltransferase / precorrin-2 dehydrogenase / sirohydrochlorin ferrochelatase: cysG.

## Ubiquinone biosynthesis, O2-independent, prokaryotes, chorismate (+ polyprenyl-PP) => ubiquinol (module M00989, complete in this genome)
1. Chorismate <=> 4-Hydroxybenzoate. Reaction R01302 (LW136_20100), as in step 1 of module M00117.
2. 4-Hydroxybenzoate + all-trans-Polyprenyl diphosphate => 4-Hydroxy-3-polyprenylbenzoate. Reaction R05000 (ubiA), as in step 2 of module M00117.
3. 4-Hydroxy-3-polyprenylbenzoate => 2-Polyprenylphenol. Reaction R04985 (ubiD, ubiX), as in step 3 of module M00117.
4. 2-Polyprenylphenol => 2-Polyprenyl-6-hydroxyphenol. 2-Polyprenylphenol + Prephenate + Acceptor <=> 2-Polyprenyl-6-hydroxyphenol + Phenylpyruvate + CO2 + Reduced acceptor (R13439, EC 1.97.1.15). Catalysed by 2-(all-trans-polyprenyl)phenol 6-hydroxylase (prephenate) UbiU: LW136_15170; 2-(all-trans-polyprenyl)phenol 6-hydroxylase (prephenate) UbiV: LW136_15165.
5. 2-Polyprenyl-6-hydroxyphenol => 2-Polyprenyl-6-methoxyphenol. Reaction R08769 (ubiG), as in step 5 of module M00117.
6. 2-Polyprenyl-6-methoxyphenol => 2-Methoxy-6-all-trans-polyprenyl-1,4-benzoquinol. 2-Polyprenyl-6-methoxyphenol + Prephenate + Acceptor <=> 2-Methoxy-6-all-trans-polyprenyl-1,4-benzoquinol + Phenylpyruvate + CO2 + Reduced acceptor (R13440, EC 1.97.1.15). Catalysed by 2-(all-trans-polyprenyl)phenol 6-hydroxylase (prephenate) UbiU: LW136_15170; 2-(all-trans-polyprenyl)phenol 6-hydroxylase (prephenate) UbiV: LW136_15165.
7. 2-Methoxy-6-all-trans-polyprenyl-1,4-benzoquinol => 5-Methoxy-2-methyl-3-(all-trans-polyprenyl)benzene-1,4-diol. Reaction R09737 (ubiE), as in step 7 of module M00117.
8. 5-Methoxy-2-methyl-3-(all-trans-polyprenyl)benzene-1,4-diol => 3-Demethylubiquinol. 5-Methoxy-2-methyl-3-(all-trans-polyprenyl)benzene-1,4-diol + Prephenate + Acceptor <=> 3-Demethylubiquinol + Phenylpyruvate + CO2 + Reduced acceptor (R13441, EC 1.97.1.15). Catalysed by 2-(all-trans-polyprenyl)phenol 6-hydroxylase (prephenate) UbiU: LW136_15170; 2-(all-trans-polyprenyl)phenol 6-hydroxylase (prephenate) UbiV: LW136_15165.
9. 3-Demethylubiquinol => Ubiquinol. Reaction R12657 (ubiG), as in step 9 of module M00117.

## Tetrahydrofolate biosynthesis, GTP => THF (module M00126, complete in this genome)
1. GTP => Formamidopyrimidine nucleoside triphosphate. GTP + H2O <=> Formamidopyrimidine nucleoside triphosphate (R00428, EC 3.5.4.16). Catalysed by GTP cyclohydrolase IA: folE (LW136_11075), folE (LW136_13020).
2. Formamidopyrimidine nucleoside triphosphate => 2,5-Diaminopyrimidine nucleoside triphosphate. Formamidopyrimidine nucleoside triphosphate + H2O <=> 2,5-Diaminopyrimidine nucleoside triphosphate + Formate (R05046, EC 3.5.4.16). Catalysed by GTP cyclohydrolase IA: folE.
3. 2,5-Diaminopyrimidine nucleoside triphosphate <=> 2,5-Diamino-6-(5'-triphosphoryl-3',4'-trihydroxy-2'-oxopentyl)-amino-4-oxopyrimidine (R05048, EC 3.5.4.16). Catalysed by GTP cyclohydrolase IA: folE.
4. 2,5-Diamino-6-(5'-triphosphoryl-3',4'-trihydroxy-2'-oxopentyl)-amino-4-oxopyrimidine => 7,8-Dihydroneopterin 3'-triphosphate. 7,8-Dihydroneopterin 3'-triphosphate + H2O <=> 2,5-Diamino-6-(5'-triphosphoryl-3',4'-trihydroxy-2'-oxopentyl)-amino-4-oxopyrimidine (R04639, EC 3.5.4.16). Catalysed by GTP cyclohydrolase IA: folE.
5. 7,8-Dihydroneopterin 3'-triphosphate => Dihydroneopterin phosphate. Reaction R04638. No gene is listed for this step.
6. Dihydroneopterin phosphate => 7,8-Dihydroneopterin. Reaction R04621. No gene is listed for this step.
- Alternative to steps 5-6: 7,8-Dihydroneopterin 3'-triphosphate => 7,8-Dihydroneopterin. 7,8-Dihydroneopterin 3'-triphosphate + 3 H2O <=> 7,8-Dihydroneopterin + 3 Orthophosphate (R04620, EC 3.1.3.1). Catalysed by alkaline phosphatase D: family.
7. 7,8-Dihydroneopterin => 6-(Hydroxymethyl)-7,8-dihydropterin. 7,8-Dihydroneopterin <=> Glycolaldehyde + 6-(Hydroxymethyl)-7,8-dihydropterin (R03504, EC 4.1.2.25). Catalysed by 7,8-dihydroneopterin aldolase/epimerase/oxygenase: folB (LW136_19145).
8. 6-(Hydroxymethyl)-7,8-dihydropterin => 6-Hydroxymethyl-7,8-dihydropterin diphosphate. ATP + 6-(Hydroxymethyl)-7,8-dihydropterin <=> AMP + 6-Hydroxymethyl-7,8-dihydropterin diphosphate (R03503, EC 2.7.6.3). Catalysed by 2-amino-4-hydroxy-6-hydroxymethyldihydropteridine diphosphokinase: folK (LW136_04775), folK (LW136_19140).
9. From the product of step 7: 6-(Hydroxymethyl)-7,8-dihydropterin => Dihydropteroate. 6-(Hydroxymethyl)-7,8-dihydropterin + 4-Aminobenzoate <=> Dihydropteroate + H2O (R03066, EC 2.5.1.15). Catalysed by dihydropteroate synthase: folP (LW136_04660).
10. From the product of step 8: 6-Hydroxymethyl-7,8-dihydropterin diphosphate => Dihydropteroate. 6-Hydroxymethyl-7,8-dihydropterin diphosphate + 4-Aminobenzoate <=> Diphosphate + Dihydropteroate (R03067, EC 2.5.1.15). Catalysed by dihydropteroate synthase: folP.
11. Dihydropteroate => Dihydrofolate. ATP + Dihydropteroate + L-Glutamate <=> ADP + Orthophosphate + Dihydrofolate (R02237, EC 6.3.2.12, 6.3.2.17). Catalysed by dihydrofolate synthase / folylpolyglutamate synthase: folC (LW136_10145).
12. Dihydrofolate <=> Tetrahydrofolate. Tetrahydrofolate + NAD+ <=> Dihydrofolate + NADH + H+ (R00936, EC 1.5.1.3). Catalysed by dihydrofolate reductase: LW136_01220. Alternatively: Tetrahydrofolate + NADP+ <=> Dihydrofolate + NADPH + H+ (R00939, EC 1.5.1.3). Catalysed by dihydrofolate reductase: LW136_01220.

## Pyridoxal phosphate biosynthesis, erythrose-4P => pyridoxal-P (module M00124, complete in this genome)
1. D-Erythrose 4-phosphate <=> 4-Phospho-D-erythronate. D-Erythrose 4-phosphate + NAD+ + H2O <=> 4-Phospho-D-erythronate + NADH + H+ (R01825, EC 1.2.1.72). Catalysed by D-erythrose 4-phosphate dehydrogenase: epd (LW136_01680).
2. 4-Phospho-D-erythronate <=> 2-Oxo-3-hydroxy-4-phosphobutanoate. 4-Phospho-D-erythronate + NAD+ <=> 2-Oxo-3-hydroxy-4-phosphobutanoate + NADH + H+ (R04210, EC 1.1.1.290). Catalysed by erythronate-4-phosphate dehydrogenase: pdxB (LW136_10285).
3. 2-Oxo-3-hydroxy-4-phosphobutanoate <=> O-Phospho-4-hydroxy-L-threonine. O-Phospho-4-hydroxy-L-threonine + 2-Oxoglutarate <=> 2-Oxo-3-hydroxy-4-phosphobutanoate + L-Glutamate (R05085, EC 2.6.1.52). Catalysed by phosphoserine aminotransferase: serC (LW136_11685), serC (LW136_13065).
4. O-Phospho-4-hydroxy-L-threonine => 2-Amino-3-oxo-4-phosphonooxybutyrate. O-Phospho-4-hydroxy-L-threonine + NAD+ <=> 2-Amino-3-oxo-4-phosphonooxybutyrate + NADH + H+ (R05681, EC 1.1.1.262). Catalysed by 4-hydroxythreonine-4-phosphate dehydrogenase: pdxA (LW136_19095).
5. 2-Amino-3-oxo-4-phosphonooxybutyrate => 3-Amino-2-oxopropyl phosphate. 2-Amino-3-oxo-4-phosphonooxybutyrate <=> 3-Amino-2-oxopropyl phosphate + CO2 (R07406, EC 1.1.1.262). Catalysed by 4-hydroxythreonine-4-phosphate dehydrogenase: pdxA.
6. 3-Amino-2-oxopropyl phosphate => Pyridoxine phosphate. 3-Amino-2-oxopropyl phosphate + 1-Deoxy-D-xylulose 5-phosphate <=> Pyridoxine phosphate + Orthophosphate + 2 H2O (R05838, EC 2.6.99.2). Catalysed by pyridoxine 5-phosphate synthase: pdxJ (LW136_06985).
7. Pyridoxine phosphate => Pyridoxal phosphate. Pyridoxine phosphate + Oxygen <=> Hydrogen peroxide + Pyridoxal phosphate (R00278, EC 1.4.3.5). Catalysed by pyridoxamine 5'-phosphate oxidase: pdxH (LW136_08545).

## Pyrimidine ribonucleotide biosynthesis, UMP => UDP/UTP,CDP/CTP (module M00052, complete in this genome)
1. UMP <=> UDP. ATP + UMP <=> ADP + UDP (R00158, EC 2.7.4.22). Catalysed by uridylate kinase: pyrH (LW136_08610).
2. UDP <=> UTP. ATP + UDP <=> ADP + UTP (R00156, EC 2.7.4.6). Catalysed by nucleoside-diphosphate kinase: ndk (LW136_06025).
